A KEGG organism pathway
Organism: Staphylococcus epidermidis ATCC 12228 (Prokaryotes > Bacteria > Bacilli > Staphylococcus)
The steps and any description are KEGG's general ones. This genome's genes are matched to them by orthology.

[Reaction sequence 1]
(1) D-Fructose 6-phosphate => D-Glucosamine 6-phosphate. L-Glutamine + D-Fructose 6-phosphate <=> L-Glutamate + D-Glucosamine 6-phosphate (R00768, EC 2.6.1.16). Catalysed by glutamine---fructose-6-phosphate transaminase (isomerizing): SE_1751.
(2) D-Glucosamine 6-phosphate <=> alpha-D-Glucosamine 1-phosphate. alpha-D-Glucosamine 1-phosphate <=> D-Glucosamine 6-phosphate (R02060, EC 5.4.2.10). Catalysed by phosphoglucosamine mutase: SE_1752.
(3) alpha-D-Glucosamine 1-phosphate => N-Acetyl-alpha-D-glucosamine 1-phosphate. Acetyl-CoA + alpha-D-Glucosamine 1-phosphate <=> CoA + N-Acetyl-alpha-D-glucosamine 1-phosphate (R05332, EC 2.3.1.157). Catalysed by bifunctional UDP-N-acetylglucosamine pyrophosphorylase / glucosamine-1-phosphate N-acetyltransferase: SE_2284.
(4) N-Acetyl-alpha-D-glucosamine 1-phosphate => UDP-N-acetyl-alpha-D-glucosamine. UTP + N-Acetyl-alpha-D-glucosamine 1-phosphate <=> Diphosphate + UDP-N-acetyl-alpha-D-glucosamine (R00416, EC 2.7.7.23). Catalysed by bifunctional UDP-N-acetylglucosamine pyrophosphorylase / glucosamine-1-phosphate N-acetyltransferase: SE_2284.
(5) UDP-N-acetyl-alpha-D-glucosamine => UDP-N-acetyl-3-(1-carboxyvinyl)-D-glucosamine. Phosphoenolpyruvate + UDP-N-acetyl-alpha-D-glucosamine <=> UDP-N-acetyl-3-(1-carboxyvinyl)-D-glucosamine + Orthophosphate (R00660, EC 2.5.1.7). Catalysed by UDP-N-acetylglucosamine 1-carboxyvinyltransferase: SE_1698, SE_1722.
(6) UDP-N-acetyl-3-(1-carboxyvinyl)-D-glucosamine => UDP-N-acetylmuramate. UDP-N-acetylmuramate + NAD+ <=> UDP-N-acetyl-3-(1-carboxyvinyl)-D-glucosamine + NADH + H+ (R03191, EC 1.3.1.98). Catalysed by UDP-N-acetylmuramate dehydrogenase: SE_0520. Alternatively: UDP-N-acetylmuramate + NADP+ <=> UDP-N-acetyl-3-(1-carboxyvinyl)-D-glucosamine + NADPH + H+ (R03192, EC 1.3.1.98). Catalysed by UDP-N-acetylmuramate dehydrogenase: SE_0520.

[Reaction sequence 2]
(1) alpha-D-Glucose => alpha-D-Glucose 6-phosphate. ATP + alpha-D-Glucose <=> ADP + alpha-D-Glucose 6-phosphate (R01786, EC 2.7.1.2). Catalysed by glucokinase: SE_1233.
(2) alpha-D-Glucose 6-phosphate <=> D-Glucose 1-phosphate. D-Glucose 1-phosphate <=> alpha-D-Glucose 6-phosphate (R00959, EC 5.4.2.2). Catalysed by phosphoglucomutase: SE_2042.
(3) D-Glucose 1-phosphate <=> UDP-glucose. UTP + D-Glucose 1-phosphate <=> Diphosphate + UDP-glucose (R00289, EC 2.7.7.9). Catalysed by UTP--glucose-1-phosphate uridylyltransferase: SE_2043.

[Further reactions]
* D-Fructose 6-phosphate <=> D-Mannose 6-phosphate. D-Mannose 6-phosphate <=> D-Fructose 6-phosphate (R00772, EC 5.3.1.8). Catalysed by mannose-6-phosphate isomerase: SE_1743, SE_2229.
* D-Glucosamine 6-phosphate => D-Fructose 6-phosphate. D-Glucosamine 6-phosphate + H2O <=> D-Fructose 6-phosphate + Ammonia (R00765, EC 3.5.99.6). Catalysed by glucosamine-6-phosphate deaminase: SE_0340.
* UDP-N-acetyl-alpha-D-glucosamine <=> UDP-N-acetyl-D-mannosamine (R00420, EC 5.1.3.14). Catalysed by UDP-N-acetylglucosamine 2-epimerase (non-hydrolysing): SE_1708.
* N-Acetyl-D-glucosamine 6-phosphate => D-Glucosamine 6-phosphate. N-Acetyl-D-glucosamine 6-phosphate + H2O <=> D-Glucosamine 6-phosphate + Acetate (R02059, EC 3.5.1.25). Catalysed by N-acetylglucosamine-6-phosphate deacetylase: SE_0473.
* N-Acetyl-D-glucosamine => N-Acetyl-D-glucosamine 6-phosphate. Protein N(pi)-phospho-L-histidine + N-Acetyl-D-glucosamine <=> Protein histidine + N-Acetyl-D-glucosamine 6-phosphate (R05199, EC 2.7.1.193). Catalysed by sugar PTS system EIIA component: SE_1115; N-acetylglucosamine PTS system EIICBA or EIICB component: SE_1403.
* N-Acetylmuramic acid 6-phosphate <=> N-Acetyl-D-glucosamine 6-phosphate. (R)-Lactate + N-Acetyl-D-glucosamine 6-phosphate <=> N-Acetylmuramic acid 6-phosphate + H2O (R08555, EC 4.2.1.126). Catalysed by N-acetylmuramic acid 6-phosphate etherase: SE_1889.
* N-Acetylmuramate => N-Acetylmuramic acid 6-phosphate. N-Acetylmuramate + Protein N(pi)-phospho-L-histidine <=> N-Acetylmuramic acid 6-phosphate + Protein histidine (R08559, EC 2.7.1.192). Catalysed by sugar PTS system EIIA component: SE_1115.
* alpha-D-Glucose 6-phosphate <=> beta-D-Fructose 6-phosphate (R02740, EC 5.3.1.9). Catalysed by glucose-6-phosphate isomerase: SE_0658.
* alpha-D-Glucose 6-phosphate <=> D-Fructose 6-phosphate (R13199, EC 5.3.1.9). Catalysed by glucose-6-phosphate isomerase: SE_0658.
* D-Fructose => D-Fructose 6-phosphate. ATP + D-Fructose <=> ADP + D-Fructose 6-phosphate (R00760, EC 2.7.1.4). Catalysed by fructokinase: SE_1639.
* D-Glucose => alpha-D-Glucose 6-phosphate. Protein N(pi)-phospho-L-histidine + D-Glucose <=> Protein histidine + alpha-D-Glucose 6-phosphate (R02738, EC 2.7.1.199). Catalysed by sugar PTS system EIIA component: SE_1115; glucose PTS system EIICBA or EIICB component: SE_2102.

The pathway described above: Amino sugar and nucleotide sugar metabolism - Staphylococcus epidermidis ATCC 12228
KEGG pathway sep00520
Class: Metabolism > Glycan biosynthesis and metabolism

[Modules complete in this genome]
* UDP-Glc biosynthesis, Glc => UDP-Glc (M00549)
* UDP-GlcNAc biosynthesis, prokaryotes, Fru-6P => UDP-GlcNAc (M00909)
* UDP-MurNAc biosynthesis, Fru-6P => UDP-MurNAc (M00995)
